One subsystem of AGORA2 Acinetobacter radioresistens DSM 6976, a genome-scale metabolic model of Acinetobacter radioresistens DSM 6976, version 2.01: 9 reactions and 18 genes.

reaction | equation | compartment | EC | gene rule | PMID
Carbamoyl-Phosphate Synthase (Glutamine-Hydrolysing) | 2 ATP + L-glutamine + H2O + Bicarbonate => 2 ADP + Carbamoyl phosphate + L-glutamate + 2 H+ + phosphate | cytosol | 6.3.5.5 | 981334.4.2923_1.peg or 981334.4.2924_4.peg | -
aspartate carbamoyltransferase | L-aspartate + Carbamoyl phosphate => N-Carbamoyl-L-aspartate + H+ + phosphate | cytosol | 2.1.3.2 | 981334.4.2264_5.peg | -
Dihydroorotase | (S)-dihydroorotate + H2O <=> N-Carbamoyl-L-aspartate + H+ | cytosol | 3.5.2.3 | 981334.4.143_6.peg or 981334.4.2263_6.peg | -
CTP Synthase (Glutamine) | ATP + L-glutamine + H2O + UTP => ADP + CTP + L-glutamate + 2 H+ + phosphate | cytosol | 6.3.4.2 | 981334.4.2463_19.peg | -
dihydoorotic acid dehydrogenase (quinone8) | (S)-dihydroorotate + Ubiquinone-8 => Orotate + Ubiquinol-8 | cytosol | 1.3.5.2 | 981334.4.2243_7.peg | -
Orotidine-5-phosphate pyrophosphate phosphoribosyltransferase | Orotate + 5-Phospho-alpha-D-ribose 1-diphosphate => Orotidine 5-phosphate + Diphosphate | cytosol | 2.4.2.10 | 981334.4.1522_13.peg | -
Orotidine-5-Phosphate Decarboxylase | H+ + Orotidine 5-phosphate => CO2 + UMP | cytosol | 4.1.1.23 | 981334.4.1802_14.peg | -
dihydroorotic acid (menaquinone-8) | (S)-dihydroorotate + Menaquinone 8 => Menaquinol 8 + Orotate | cytosol | 1.3.5.2 | 981334.4.2243_7.peg | -
yUMP synthetase | alpha-D-Ribose 5-phosphate + uracil <=> H2O + Pseudouridine 5-phosphate | cytosol | 4.2.1.70 | ((F939_RS02250 or F939_RS07535) and F939_RS05385) or (F939_RS14250 and (F939_RS14390 or F939_RS07610) and F939_RS02075 and unknown gene and F939_RS08525 and F939_RS06710) | -

Genes: 981334.4.2264_5.peg, 981334.4.2923_1.peg, 981334.4.2924_4.peg, 981334.4.2463_19.peg, 981334.4.2243_7.peg, 981334.4.143_6.peg, 981334.4.2263_6.peg, 981334.4.1802_14.peg, 981334.4.1522_13.peg, F939_RS02250, F939_RS07535, F939_RS05385, F939_RS14250, F939_RS14390, F939_RS07610, F939_RS02075, F939_RS08525, F939_RS06710

Subsystem: Pyrimidine synthesis